# Polyketide sugar unit biosynthesis - Synechocystis sp. PCC 7338
KEGG pathway synh00523
Organism: Synechocystis sp. PCC 7338 (Prokaryotes > Bacteria > Cyanobacteriota > Synechocystis)
Genes are placed on KEGG's reference pathway by orthology. The organism may not use every step.
Only part of this genome's gene assignments is listed here.
Class: Metabolism > Metabolism of terpenoids and polyketides

## dTDP-L-Rha biosynthesis, Glc-1P => dTDP-L-Rha (module M00793, complete in this genome)
(1) D-Glucose 1-phosphate => dTDP-glucose. Reaction R02328.
(2) dTDP-glucose => dTDP-4-oxo-6-deoxy-D-glucose. dTDP-glucose <=> dTDP-4-oxo-6-deoxy-D-glucose + H2O (R06513, EC 4.2.1.46). Catalysed by dTDP-glucose 4,6-dehydratase: rfbB (HTZ78_06760).
(3) dTDP-4-oxo-6-deoxy-D-glucose <=> dTDP-4-dehydro-beta-L-rhamnose (R06514, EC 5.1.3.13). Catalysed by dTDP-4-dehydrorhamnose 3,5-epimerase: rfbC (HTZ78_02430).
(4) dTDP-4-dehydro-beta-L-rhamnose => dTDP-L-rhamnose. dTDP-L-rhamnose + NADP+ <=> dTDP-4-dehydro-beta-L-rhamnose + NADPH + H+ (R02777, EC 1.1.1.133). Catalysed by dTDP-4-dehydrorhamnose reductase: rfbD (HTZ78_01150).

## Modules complete in this genome
* dTDP-L-Rha biosynthesis, Glc-1P => dTDP-L-Rha (M00793)
